One subsystem of AAA027L06Balanced (celawson87/reverseEcology), a genome-scale metabolic model of an organism or community that the file does not name: 26 reactions and 3 genes.

reaction | equation | compartment | EC | gene rule | PMID
10-methyl-3-oxo-undecanoyl-ACP:NADP+ oxidoreductase | H+ + NADPH + 10-methyl-3-oxo-undecanoyl-ACP <-> NADP + 10-methyl-3-hydroxy-undecanoyl-ACP | cytoplasm | 1.1.1.0 | kb|g.236160.CDS.769 or kb|g.236160.CDS.890 or kb|g.236160.CDS.468 | -
10-methyl-3-oxo-dodecanoyl-ACP:NADP+ oxidoreductase | H+ + NADPH + 10-methyl-3-oxo-dodecanoyl-ACP <-> NADP + 10-methyl-3-hydroxy-dodecanoyl-ACP | cytoplasm | 1.1.1.0 | kb|g.236160.CDS.769 or kb|g.236160.CDS.890 or kb|g.236160.CDS.468 | -
(3R)-3-Hydroxyoctanoyl-[acyl-carrier-protein]:NADP+ oxidoreductase | NADP + (R)-3-Hydroxyoctanoyl-[acyl-carrier protein] <-> H+ + NADPH + 3-oxooctanoyl-acp | cytoplasm | 1.1.1.100, 2.3.1.85, 2.3.1.86 | kb|g.236160.CDS.769 or kb|g.236160.CDS.890 or kb|g.236160.CDS.468 | -
12-methyl-3-oxo-tetra-decanoyl-ACP:NADP+ oxidoreductase | H+ + NADPH + 12-methyl-3-oxo-tetra-decanoyl-ACP <-> NADP + 12-methyl-3-hydroxy-tetra-decanoyl-ACP | cytoplasm | 1.1.1.0 | kb|g.236160.CDS.769 or kb|g.236160.CDS.890 or kb|g.236160.CDS.468 | -
(3R)-3-Hydroxytetradecanoyl-[acyl-carrier-protein]:NADP+ | NADP + HMA <-> H+ + NADPH + 3-oxotetradecanoyl-acp | cytoplasm | 1.1.1.100, 2.3.1.85, 2.3.1.86 | kb|g.236160.CDS.769 or kb|g.236160.CDS.890 or kb|g.236160.CDS.468 | -
(3R)-3-Hydroxyhexanoyl-[acyl-carrier-protein]:NADP+ oxidoreductase | NADP + D-3-Hydroxyhexanoyl-[acp] <-> H+ + NADPH + 3-Oxohexanoyl-[acp] | cytoplasm | 1.1.1.100, 2.3.1.85, 2.3.1.86 | kb|g.236160.CDS.769 or kb|g.236160.CDS.890 or kb|g.236160.CDS.468 | -
5-methyl-3-oxo-hexanoyl-ACP:NADP+ oxidoreductase | H+ + NADPH + 5-methyl-3-oxo-hexanoyl-ACP <-> NADP + 5-methyl-3-hydroxy-hexanoyl-ACP | cytoplasm | 1.1.1.0 | kb|g.236160.CDS.769 or kb|g.236160.CDS.890 or kb|g.236160.CDS.468 | -
11-methyl-3-oxo-dodecanoyl-ACP:NADP+ oxidoreductase | H+ + NADPH + 11-methyl-3-oxo-dodecanoyl-ACP <-> NADP + 11-methyl-3-hydroxy-dodecanoyl-ACP | cytoplasm | 1.1.1.0 | kb|g.236160.CDS.769 or kb|g.236160.CDS.890 or kb|g.236160.CDS.468 | -
(3R)-3-Hydroxydodecanoyl-[acyl-carrier-protein]:NADP+ oxidoreductase | NADP + D-3-Hydroxydodecanoyl-[acp] <-> H+ + NADPH + 3-oxododecanoyl-acp | cytoplasm | 1.1.1.100, 2.3.1.85, 2.3.1.86 | kb|g.236160.CDS.769 or kb|g.236160.CDS.890 or kb|g.236160.CDS.468 | -
3-Hydroxyoctodecanoyl-ACP:NADP+ oxidoreductase | H+ + NADPH + 3-Oxooctodecanoyl-ACP <-> NADP + 3-Hydroxyoctodecanoyl-ACP | cytoplasm | 1.1.1.0 | kb|g.236160.CDS.769 or kb|g.236160.CDS.890 or kb|g.236160.CDS.468 | -
8-methyl-3-oxo-decanoyl-ACP:NADP+ oxidoreductase | H+ + NADPH + 8-methyl-3-oxo-decanoyl-ACP <-> NADP + 8-methyl-3-hydroxy-decanoyl-ACP | cytoplasm | 1.1.1.0 | kb|g.236160.CDS.769 or kb|g.236160.CDS.890 or kb|g.236160.CDS.468 | -
8-methyl-3-oxo-nonanoyl-ACP:NADP+ oxidoreductase | H+ + NADPH + 8-methyl-3-oxo-nonanoyl-ACP <-> NADP + 8-methyl-3-hydroxy-nonanoyl-ACP | cytoplasm | 1.1.1.0 | kb|g.236160.CDS.769 or kb|g.236160.CDS.890 or kb|g.236160.CDS.468 | -
9-methyl-3-oxo-decanoyl-ACP:NADP+ oxidoreductase | H+ + NADPH + 9-methyl-3-oxo-decanoyl-ACP <-> NADP + 9-methyl-3-hydroxy-decanoyl-ACP | cytoplasm | 1.1.1.0 | kb|g.236160.CDS.769 or kb|g.236160.CDS.890 or kb|g.236160.CDS.468 | -
(3R)-3-Hydroxypalmitoyl-[acyl-carrier-protein]:NADP+ oxidoreductase | NADP + R-3-hydroxypalmitoyl-acyl-carrierprotein- <-> H+ + NADPH + 3-oxohexadecanoyl-acp | cytoplasm | 1.1.1.100, 2.3.1.85, 2.3.1.86 | kb|g.236160.CDS.769 or kb|g.236160.CDS.890 or kb|g.236160.CDS.468 | -
12-methyl-3-oxo-tridecanoyl-ACP:NADP+ oxidoreductase | H+ + NADPH + 12-methyl-3-oxo-tridecanoyl-ACP <-> NADP + 12-methyl-3-hydroxy-tridecanoyl-ACP | cytoplasm | 1.1.1.0 | kb|g.236160.CDS.769 or kb|g.236160.CDS.890 or kb|g.236160.CDS.468 | -
6-methyl-3-oxo-octanoyl-ACP:NADP+ oxidoreductase | H+ + NADPH + 6-methyl-3-oxo-octanoyl-ACP <-> NADP + 6-methyl-3-hydroxy-octanoyl-ACP | cytoplasm | 1.1.1.0 | kb|g.236160.CDS.769 or kb|g.236160.CDS.890 or kb|g.236160.CDS.468 | -
14-methyl-3-oxo-pentadecanoyl-ACP:NADP+ oxidoreductase | H+ + NADPH + 14-methyl-3-oxo-pentadecanoyl-ACP <-> NADP + 14-methyl-3-hydroxy-pentadecanoyl-ACP | cytoplasm | 1.1.1.0 | kb|g.236160.CDS.769 or kb|g.236160.CDS.890 or kb|g.236160.CDS.468 | -
4-methyl-3-oxo-pentanoyl-ACP:NADP+ oxidoreductase | H+ + NADPH + 4-methyl-3-oxo-pentanoyl-ACP <-> NADP + 4-methyl-3-hydroxy-pentanoyl-ACP | cytoplasm | 1.1.1.0 | kb|g.236160.CDS.769 or kb|g.236160.CDS.890 or kb|g.236160.CDS.468 | -
(3R)-3-Hydroxybutanoyl-[acyl-carrier protein]:NADP+ oxidoreductase | NADP + (R)-3-Hydroxybutanoyl-[acyl-carrier protein] <-> H+ + NADPH + Acetoacetyl-ACP | cytoplasm | 1.1.1.100, 2.3.1.85, 2.3.1.86 | kb|g.236160.CDS.769 or kb|g.236160.CDS.890 or kb|g.236160.CDS.468 | -
13-methyl-3-oxo-tetra-decanoyl-ACP:NADP+ oxidoreductase | H+ + NADPH + 13-methyl-3-oxo-tetra-decanoyl-ACP <-> NADP + 13-methyl-3-hydroxy-tetra-decanoyl-ACP | cytoplasm | 1.1.1.0 | kb|g.236160.CDS.769 or kb|g.236160.CDS.890 or kb|g.236160.CDS.468 | -
(3R)-3-Hydroxydecanoyl-[acyl-carrier-protein]:NADP+ oxidoreductase | NADP + (R)-3-Hydroxydecanoyl-[acyl-carrier protein] <-> H+ + NADPH + 3-oxodecanoyl-acp | cytoplasm | 1.1.1.100, 2.3.1.85, 2.3.1.86 | kb|g.236160.CDS.769 or kb|g.236160.CDS.890 or kb|g.236160.CDS.468 | -
4-methyl-3-oxo-hexanoyl-ACP:NADP+ oxidoreductase | H+ + NADPH + 4-methyl-3-oxo-hexanoyl-ACP <-> NADP + 4-methyl-3-hydroxy-hexanoyl-ACP | cytoplasm | 1.1.1.0 | kb|g.236160.CDS.769 or kb|g.236160.CDS.890 or kb|g.236160.CDS.468 | -
6-methyl-3-oxo-heptanoyl-ACP:NADP+ oxidoreductase | H+ + NADPH + 6-methyl-3-oxo-heptanoyl-ACP <-> NADP + 6-methyl-3-hydroxy-heptanoyl-ACP | cytoplasm | 1.1.1.0 | kb|g.236160.CDS.769 or kb|g.236160.CDS.890 or kb|g.236160.CDS.468 | -
15-methyl-3-oxo-hexa-decanoyl-ACP:NADP+ oxidoreductase | H+ + NADPH + 15-methyl-3-oxo-hexa-decanoyl-ACP <-> NADP + 15-methyl-3-hydroxy-hexa-decanoyl-ACP | cytoplasm | 1.1.1.0 | kb|g.236160.CDS.769 or kb|g.236160.CDS.890 or kb|g.236160.CDS.468 | -
7-methyl-3-oxo-octanoyl-ACP:NADP+ oxidoreductase | H+ + NADPH + 7-methyl-3-oxo-octanoyl-ACP <-> NADP + 7-methyl-3-hydroxy-octanoyl-ACP | cytoplasm | 1.1.1.0 | kb|g.236160.CDS.769 or kb|g.236160.CDS.890 or kb|g.236160.CDS.468 | -
14-methyl-3-oxo-hexa-decanoyl-ACP:NADP+ oxidoreductase | H+ + NADPH + 14-methyl-3-oxo-hexa-decanoyl-ACP <-> NADP + 14-methyl-3-hydroxy-hexa-decanoyl-ACP | cytoplasm | 1.1.1.0 | kb|g.236160.CDS.769 or kb|g.236160.CDS.890 or kb|g.236160.CDS.468 | -

Subsystem: mycolic acid synthesis|Fatty Acid Biosynthesis FASII